One subsystem of iHL622_2 (Lactobacillus_reuteri_MM41A_GEM), a genome-scale metabolic model of Limosilactobacillus reuteri MM4-1A: 3 reactions and 4 genes.
The model file names no subsystems; reactions are grouped by the subsystem or pathway that their identifiers have in BiGG, VMH, KEGG or MetaCyc, so a group may be only a fragment of its pathway.

1. Cob(II)yrinate a,c diamide <=> Cob(I)yrinate a,c diamide
   2 Cob(II)yrinate a,c diamide + NADH -> 2 Cob(I)yrinate a,c diamide + H+ + NAD+  (cytosol)
   Genes: MBLCLPDI_01882

2. Cob(I)yrinate a,c diamide <=>  Adenosyl cobyrinate a,c diamide
   ATP + Cob(I)yrinate a,c diamide + H2O -> Adenosyl cobyrinate diamide + Phosphate + Diphosphate  (cytosol)
   Genes: MBLCLPDI_01893 or MBLCLPDI_01881

3. Adenosyl cobyrinate a,c diamide  <=> Adenosyl cobyrinate hexaamide
   Adenosyl cobyrinate diamide + 4 ATP + 4 L-Glutamine + 4 H2O -> adenosyl-cobyric acid + 4 ADP + 4 L-Glutamate + 4 H+ + 4 Phosphate  (cytosol)
   Genes: MBLCLPDI_01861

Genes: MBLCLPDI_01882, MBLCLPDI_01893, MBLCLPDI_01881, MBLCLPDI_01861

Subsystem: Porphyrin and chlorophyll metabolism